263.91 (emmamglass/Bacterial_Pathogens_GENRE_Database): Vitamin B6 metabolism
Organism: Francisella tularensis
11 reactions and 11 genes.
The model file names no subsystems; reactions are grouped by the subsystem or pathway that their identifiers have in BiGG, VMH, KEGG or MetaCyc, so a group may be only a fragment of its pathway.
Gene identifiers with a prefix, such as ftn:FTN_1044, appear to be sequence matches in KEGG and can belong to other species.

reaction | equation | compartment | EC | gene rule | PMID
O-Phospho-4-hydroxy-L-threonine phospho-lyase (adding water) | 4-(Phosphonooxy)-threonine + H2O → 4-Hydroxy-L-threonine + Phosphate | cytosol | 4.2.3.1 | ftn:FTN_1044 or fto:X557_02670 or fcf:FNFX1_1086 or ftc:DA46_1899 | -
Rxnbwi-11.D | Pyridoxal + ATP ⇌ ADP + Pyridoxal phosphate + H+ | cytosol | 2.7.1.35 | fto:X557_01060 | -
R07456 | Pyridoxal phosphate + L-Glutamate → L-Glutamine + Glyceraldehyde3-phosphate + D-Ribulose5-phosphate | cytosol | - | ftu:FTT_0511 or ftl:FTL_1545 | -
2.7.1.35 (Plastidal) | Pyridoxol + ATP ⇌ ADP + H+ + Pyridoxine phosphate | cytosol | 2.7.1.-, 2.7.1.35 | fto:X557_01060 | -
2.7.1.35 (Plastidal) | PM + ATP ⇌ Pyridoxamine phosphate + ADP + H+ | cytosol | 2.7.1.35 | fto:X557_01060 | -
NAD-dependent threonine 4-phosphate dehydrogenase | NAD + 4-(Phosphonooxy)-threonine ⇌ 2-Amino-3-oxo-4-phosphonooxybutyrate + NADH + H+ | cytosol | 1.1.1.262 | rhj:HZY79_12550 | -
rxn05116 | H+ + 2-Amino-3-oxo-4-phosphonooxybutyrate → CO2 + 3-Amino-2-oxopropyl phosphate | cytosol | - | rhj:HZY79_12550 | -
pyridoxine 5'-phosphate synthase | 3-Amino-2-oxopropyl phosphate + 1-deoxy-D-xylulose5-phosphate → Pyridoxine phosphate + 2 H2O + Phosphate + H+ | cytosol | 2.6.99.2 | deo:CAY53_02290 or ctt:CtCNB1_0984 | -
O-Phospho-4-hydroxy-L-threonine:2-oxoglutarate aminotransferase | 4-(Phosphonooxy)-threonine + 2-Oxoglutarate ⇌ 2-Oxo-3-hydroxy-4-phosphobutanoate + L-Glutamate | cytosol | 2.6.1.52 | ftw:FTW_0980 | -
4-phospho-D-erythronate:NAD+ 2-oxidoreductase | 4-Phosphoerythronate + NAD ⇌ 2-Oxo-3-hydroxy-4-phosphobutanoate + NADH + H+ | cytosol | 1.1.1.290 | - | -
D-erythrose 4-phosphate:NAD+ oxidoreductase | H2O + NAD + D-Erythrose4-phosphate ⇌ 4-Phosphoerythronate + NADH + 2 H+ | cytosol | 1.2.1.72 | - | -